One subsystem of AGORA 1.03 Bacteroides sp. 1_1_30, a genome-scale metabolic model of Bacteroides sp. 1_1_30: 14 reactions and 16 genes.

- ATP + 5-Phospho-alpha-D-ribose 1-diphosphate → Diphosphate + 1-(5-Phosphoribosyl)-ATP in the cytosol. ATP phosphoribosyltransferase (EC 2.4.2.17), encoded by 457387.3.peg.2933.
- H2O + 1-(5-Phosphoribosyl)-ATP → H+ + Diphosphate + 1-(5-Phosphoribosyl)-AMP in the cytosol. phosphoribosyl-ATP pyrophosphatase (EC 3.6.1.31), encoded by 457387.3.peg.3061.
- H2O + 1-(5-Phosphoribosyl)-AMP → 1-(5-Phosphoribosyl)-5-[(5-phosphoribosylamino)methylideneamino]imidazole-4-carboxamide in the cytosol. phosphoribosyl-AMP cyclohydrolase (EC 3.5.4.19), encoded by 457387.3.peg.3061.
- 1-(5-Phosphoribosyl)-5-[(5-phosphoribosylamino)methylideneamino]imidazole-4-carboxamide ⇌ 5-[(5-phospho-1-deoxyribulos-1-ylamino)methylideneamino]-1-(5-phosphoribosyl)imidazole-4-carboxamide in the cytosol. 1-(5-phosphoribosyl)-5-[(5-phosphoribosylamino)methylideneamino)imidazole-4-carboxamide isomerase (EC 5.3.1.16), encoded by 457387.3.peg.3063.
- L-glutamine + 5-[(5-phospho-1-deoxyribulos-1-ylamino)methylideneamino]-1-(5-phosphoribosyl)imidazole-4-carboxamide → 5-Amino-1-(5-Phospho-D-ribosyl)imidazole-4-carboxamide + D-erythro-1-(Imidazol-4-yl)glycerol 3-phosphate + L-glutamate(1-) + H+ in the cytosol. Imidazole-glycerol-3-phosphate synthase (EC 2.4.2.-, 4.1.3.-, 4.3.2.), encoded by 457387.3.peg.3064 or 457387.3.peg.4978 or 457387.3.peg.796.
- D-erythro-1-(Imidazol-4-yl)glycerol 3-phosphate → H2O + 3-(Imidazol-4-yl)-2-oxopropyl phosphate in the cytosol. imidazoleglycerol-phosphate dehydratase (EC 4.2.1.19), encoded by 457387.3.peg.2936.
- 2-Oxoglutarate + L-Histidinol phosphate ⇌ L-glutamate(1-) + 3-(Imidazol-4-yl)-2-oxopropyl phosphate in the cytosol. Histidinol-phosphate aminotransferase (EC 2.6.1.9), encoded by 457387.3.peg.1783 or 457387.3.peg.2935.
- H2O + L-Histidinol phosphate → L-Histidinol + phosphate in the cytosol. histidinol-phosphatase (EC 3.1.3.15), encoded by 457387.3.peg.2936 or 457387.3.peg.4137 or 457387.3.peg.4970.
- H2O + L-Histidinol + 2 NAD+ → 3 H+ + L-histidine + 2 NADH in the cytosol. histidinol dehydrogenase (EC 1.1.1.23), encoded by 457387.3.peg.2934.
- L-histidine → Ammonium + Urocanate in the cytosol. Histidase, encoded by 457387.3.peg.1931 or 457387.3.peg.5141.
- H2O + Urocanate → 4-Imidazolone-5-propanoate in the cytosol. Urocanase (EC 4.2.1.49), encoded by 457387.3.peg.5136.
- 4-Imidazolone-5-propanoate + H2O → N-Formimidoyl-L-glutamate + H+ in the cytosol. Imidazolonepropionase (EC 3.5.2, 3.5.2.7), encoded by 457387.3.peg.5139.
- L-Histidinol + NAD+ ⇌ H+ + L-Histidinal + NADH in the cytosol. L-histidinol:NAD+ oxidoreductase, encoded by 457387.3.peg.2934.
- H2O + L-Histidinal + NAD+ → 2 H+ + L-histidine + NADH in the cytosol. L-histidinal:NAD+ oxidoreductase, encoded by 457387.3.peg.2934.

Subsystem: Histidine metabolism